Pantothenate and CoA biosynthesis in Enterobacter cloacae subsp. cloacae (strain ATCC 13047 / DSM 30054 / NBRC 13535 / NCDC 279-56)
Subsystem of Path2Models BMID000000140774, a genome-scale metabolic model of Enterobacter cloacae subsp. cloacae (strain ATCC 13047 / DSM 30054 / NBRC 13535 / NCDC 279-56). It holds 20 reactions and 24 genes.
The model assigns no subsystems; reactions are grouped by the KEGG pathway of their KEGG reaction, so a group may be only a fragment of its pathway. Arrows are two-way because the pipeline did not curate directions.

reaction | equation | compartment | EC | gene rule | PMID
pyruvate:pyruvate acetaldehydetransferase (decarboxylating) | H(+) + 2 pyruvate <-> CO(2) + 2-acetyllactate | intracellular | 2.2.1.6, 4.1.3.18 | ECL_00034 or ECL_00035 or ECL_00874 or ECL_00875 or ECL_03126 or ECL_05013 or ECL_05014 | -
2,3-Dihydroxy-3-methylbutanoate:NADP+ oxidoreductase (isomerizing) | H(+) + 2-acetyllactate + NADPH <-> NADP(+) + 2,3-dihydroxy-3-methylbutanoate | intracellular | 1.1.1.86 | ECL_05008 | -
2,3-Dihydroxy-3-methylbutanoate hydro-lyase | 2,3-dihydroxy-3-methylbutanoate <-> H2O + 3-methyl-2-oxobutanoate | intracellular | 4.2.1.9 | ECL_05011 | -
L-Valine:2-oxoglutarate aminotransferase | 3-methyl-2-oxobutanoate + L-glutamate <-> L-valine zwitterion + 2-oxoglutarate | intracellular | 2.6.1.42, 2.6.1.6 | ECL_05012 or ECL_00194 or ECL_03634 | -
5,10-Methylenetetrahydrofolate:3-methyl-2-oxobutanoate hydroxymethyltransferase | (6R)-5,10-methylenetetrahydrofolate + H2O + 3-methyl-2-oxobutanoate <-> (6S)-5,6,7,8-tetrahydrofolate + 2-dehydropantoate | intracellular | 2.1.2.11 | ECL_00945 | -
(R)-Pantoate:NADP+ 2-oxidoreductase | H(+) + NADPH + 2-dehydropantoate <-> NADP(+) + (R)-pantoate | intracellular | 1.1.1.169 | ECL_01182 or ECL_03147 | -
(R)-Pantoate:beta-alanine ligase (AMP-forming) | H(+) + diphosphate(3-) + AMP + (R)-pantothenate <-> beta-alanine zwitterion + ATP + (R)-pantoate | intracellular | 6.3.2.1 | ECL_00944 | -
L-aspartate 1-carboxy-lyase (beta-alanine-forming) | H(+) + L-aspartate(1-) <-> CO(2) + beta-alanine zwitterion | intracellular | 4.1.1.11, 4.1.1.15 | ECL_00943 | -
Pantothenate amidohydrolase | H2O + (R)-pantothenate <-> beta-alanine zwitterion + (R)-pantoate | intracellular | 3.5.1.22 | ECL_00944 | -
N-[(R)-4'-Phosphopantothenoyl]-L-cysteine carboxy-lyase | H(+) + N-[(R)-4-phosphonatopantothenoyl]-L-cysteinate <-> CO(2) + D-pantetheine 4'-phosphate | intracellular | 4.1.1.36 | ECL_00122 | -
[Acyl-carrier-protein] 4'-pantetheine-phosphohydrolase | H2O + holo-[acyl-carrier protein] <-> apo-[acyl-carrier protein] + D-pantetheine 4'-phosphate | intracellular | 3.1.4.14 | ECL_01161 | -
CoA:apo-[acyl-carrier-protein] pantetheinephosphotransferase | CoA + apo-[acyl-carrier protein] <-> adenosine 3',5'-bisphosphate + holo-[acyl-carrier protein] | intracellular | 2.7.8.-, 2.7.8.7 | ECL_03901 or ECL_04856 | -
ATP:pantothenate 4'-phosphotransferase | H(+) + D-pantetheine 4'-phosphate + ADP <-> pantetheine + ATP | intracellular | 2.7.1.33, 2.7.1.34 | ECL_00236 | -
ATP:pantetheine-4'-phosphate adenylyltransferase | H(+) + ATP + D-pantetheine 4'-phosphate <-> diphosphate(3-) + 3'-dephospho-CoA(2-) | intracellular | 2.7.7.3 | ECL_00127 | -
ATP:dephospho-CoA 3'-phosphotransferase | H(+) + CoA + ADP <-> ATP + 3'-dephospho-CoA(2-) | intracellular | 2.7.1.24 | ECL_00900 | -
Dephospho-CoA nucleotidohydrolase | H2O + 3'-dephospho-CoA(2-) <-> 2 H(+) + AMP + D-pantetheine 4'-phosphate | intracellular | 3.6.1.9 | ECL_00127 | -
(R)-4'-Phosphopantothenate:L-cysteine ligase | H(+) + diphosphate(3-) + AMP + N-[(R)-4-phosphonatopantothenoyl]-L-cysteinate <-> ATP + (R)-4'-phosphopantothenate + L-cysteine zwitterion | intracellular | 6.3.2.5 | ECL_00122 | -
(R)-4'-Phosphopantothenate:L-cysteine ligase | (R)-4'-phosphopantothenate + L-cysteine zwitterion + CTP(3-) <-> H(+) + diphosphate(3-) + CMP + N-[(R)-4-phosphonatopantothenoyl]-L-cysteinate | intracellular | 6.3.2.5 | ECL_00122 | -
ATP:pantothenate 4'-phosphotransferase | H(+) + N-[(R)-4-phosphonatopantothenoyl]-L-cysteinate + ADP <-> ATP + N-[(R)-pantothenoyl]-L-cysteinate | intracellular | 2.7.1.33 | ECL_00236 | -
ATP:pantothenate 4'-phosphotransferase | H(+) + (R)-4'-phosphopantothenate + ADP <-> ATP + (R)-pantothenate | intracellular | 2.7.1.33 | ECL_00236 | -

Genes: ECL_05012, ECL_00194, ECL_03634, ECL_05011, ECL_00034, ECL_00035, ECL_00874, ECL_00875, ECL_03126, ECL_05013, ECL_05014, ECL_00944, ECL_00943, ECL_00900, ECL_03901, ECL_04856, ECL_01161, ECL_00236, ECL_00122, ECL_01182, ECL_03147, ECL_00945, ECL_05008, ECL_00127